N-glycan degradation in Escherichia coli HM65
Subsystem of AGORA2 Escherichia coli HM65, a genome-scale metabolic model of Escherichia coli HM65, version 2.01. It holds 7 reactions and 6 genes.

reaction | equation | compartment | EC | gene rule | PMID
CMP-N-acetylneuraminate:alpha-N-acetylneuraminyl-2,3-beta-D-galactoside alpha-2,8-N-acetylneuraminyltransferase | CMP-N-acetyl-beta-neuraminate(2-) + alpha-N-acetylneuraminosyl-(2->3)-beta-D-galactosyl-(1->4)-beta-D-glucosylceramide(1-) <=> CMP + GD3 + H+ | cytosol | - | HM65_RS12770 | -
CMP-N-acetylneuraminate:alpha-N-acetylneuraminyl-2,3-beta-D-galactoside alpha-2,8-N-acetylneuraminyltransferase | alpha-N-Acetylneuraminyl-2,3-beta-D-galactosyl-R + CMP-N-acetyl-beta-neuraminate(2-) <=> alpha-N-Acetylneuraminyl-2,8-alpha-N-acetylneuraminyl-2,3-beta-D- galactosyl-R + CMP + H+ | cytosol | - | HM65_RS12770 | -
Acylneuraminyl hydrolase | N-acetylneuraminate + GT1b <=> GQ1 + H2O | cytosol | - | WP_000871488.1 | -
Acylneuraminyl hydrolase | N-acetylneuraminate + D-galactosyl-N-acylsphingosine + H+ <=> N-Acetylneuraminyl-Galactosylceramide + H2O | cytosol | - | WP_000871488.1 | -
beta-L-galactose-1-phosphate phosphohydrolase | D-galactopyranose 1-phosphate + H2O <=> L-Galactose + phosphate | cytosol | - | WP_001350296.1 | -
D-Galactosyl-N-acetyl-D-galactosaminyl-(N-acetylneuraminyl)-D- galactosyl-D-glucosylceramide galactohydrolase | ganglioside GM1 + H2O <=> N-Acetyl-D-galactosaminyl-1,4-beta-N-acetylneuraminyl-2,3-alpha-D- galactosyl-1,4-beta-D-glucosylceramide + D-Galactose | cytosol | - | HM65_RS21550 | -
UDP-alpha-D-galactose:D-galactosyl-(1->4)-beta-D-glucosyl-R 3-beta-galactosyltransferase | D-Galactosyl-1,4-beta-D-glucosyl-R + UDP-D-galactose(2-) <=> D-Galactosyl-1,3-beta-D-galactosyl-1,4-beta-D-glucosyl-R + H+ + UDP | cytosol | - | WP_000139678.1 or HM65_RS11935 | -